Carnitine shuttle (mitochondrial) in Homo sapiens
Subsystem of blankName (saracardoso/Metabolic_Models), a genome-scale metabolic model of Homo sapiens. It holds 112 reactions and 8 genes.

1. MAR00161, EC 2.3.1.7
   CoA + O-butanoylcarnitine <-> butyryl-CoA + L-carnitine  (mitochondria)
   Genes: CRAT or CPT2
   Evidence: PMID 12133002, 4475632, 5810070

2. MAR00160
   L-carnitine [cytosol] + O-butanoylcarnitine [mitochondria] <-> L-carnitine [mitochondria] + O-butanoylcarnitine [cytosol]
   Genes: SLC25A20
   Evidence: PMID 14598172, 18406340, 6361812, 8132483, 1735445, 1988962, 2351134, 2355017, 7892212

3. MAR00162
   L-carnitine [mitochondria] + L-octanoylcarnitine [cytosol] <-> L-carnitine [cytosol] + L-octanoylcarnitine [mitochondria]
   Genes: SLC25A20
   Evidence: PMID 14598172, 18406340, 6361812, 8132483, 1735445, 1988962, 2351134, 2355017, 7892212

4. MAR02596
   L-carnitine [cytosol] + O-propanoylcarnitine [mitochondria] -> L-carnitine [mitochondria] + O-propanoylcarnitine [cytosol]
   Genes: SLC25A20 or SLC25A29
   Evidence: PMID 14598172, 18406340, 6361812, 8132483, 1735445, 1988962, 2351134, 2355017, 7892212 Closed in the default model.

5. MAR00163, EC 2.3.1.137
   CoA + L-octanoylcarnitine <-> L-carnitine + octanoyl-CoA  (mitochondria)
   Genes: CROT
   Evidence: PMID 1735445, 1988962, 2355017, 6361812, 7892212

6. MAR02592
   L-carnitine [mitochondria] + O-acetylcarnitine [cytosol] -> L-carnitine [cytosol] + O-acetylcarnitine [mitochondria]
   Genes: SLC25A20 or SLC25A29
   Evidence: PMID 14598172, 18406340, 6361812, 8132483, 1735445, 1988962, 2351134, 2355017, 7892212 Closed in the default model.

7. MAR02603
   dodecanoylcarnitine [mitochondria] + L-carnitine [cytosol] <-> dodecanoylcarnitine [cytosol] + L-carnitine [mitochondria]
   Genes: SLC22A9 or SLC22A1 or SLC25A20 or SLC25A29 or SLC22A4

8. MAR02593, EC 2.3.1.7
   CoA + O-acetylcarnitine <-> acetyl-CoA + L-carnitine  (mitochondria)
   Genes: CRAT or CPT2
   Evidence: PMID 14598172, 2351134, 6361812, 8132483

9. MAR02598, EC 2.3.1.7
   CoA + O-propanoylcarnitine <-> L-carnitine + propanoyl-CoA  (mitochondria)
   Genes: CRAT or CPT2
   Evidence: PMID 12133002, 4475632, 5810070

10. MAR02600
   L-carnitine [mitochondria] + malonyl-carnitin [cytosol] -> L-carnitine [cytosol] + malonyl-carnitin [mitochondria]
   Genes: SLC22A9 or SLC22A1 or SLC25A20 or SLC25A29 or SLC22A4
   Evidence: PMID 14598172, 18406340, 6361812, 8132483, 1735445, 1988962, 2351134, 2355017, 7892212

11. MAR02606
   L-carnitine [cytosol] + tridecanoylcarnitine [mitochondria] <-> L-carnitine [mitochondria] + tridecanoylcarnitine [cytosol]
   Genes: SLC22A9 or SLC22A1 or SLC25A20 or SLC25A29 or SLC22A4

12. MAR02601, EC 2.3.1.7
   CoA + malonyl-carnitin <-> L-carnitine + malonyl-CoA  (mitochondria)
   Genes: CRAT or CPT2
   Evidence: PMID 1735445, 1988962, 2355017, 6361812, 7892212

13. MAR02604, EC 2.3.1.7
   CoA + dodecanoylcarnitine <-> lauroyl-CoA + L-carnitine  (mitochondria)
   Genes: CRAT or CPT2

14. MAR02607, EC 2.3.1.7
   CoA + tridecanoylcarnitine <-> L-carnitine + tridecanoyl-CoA  (mitochondria)
   Genes: CRAT or CPT2

15. MAR02609
   L-carnitine [cytosol] + tetradecanoylcarnitine [mitochondria] <-> L-carnitine [mitochondria] + tetradecanoylcarnitine [cytosol]
   Genes: SLC22A9 or SLC22A1 or SLC25A20 or SLC25A29 or SLC22A4

16. MAR02610, EC 2.3.1.7
   CoA + tetradecanoylcarnitine <-> L-carnitine + myristoyl-CoA  (mitochondria)
   Genes: CRAT or CPT2

17. MAR02612
   L-carnitine [cytosol] + tetradecenoylcarnitine(5) [mitochondria] <-> L-carnitine [mitochondria] + tetradecenoylcarnitine(5) [cytosol]
   Genes: SLC22A9 or SLC22A1 or SLC25A20 or SLC25A29 or SLC22A4

18. MAR02613, EC 2.3.1.7
   (9E)-tetradecenoyl-CoA + L-carnitine <-> CoA + tetradecenoylcarnitine(5)  (mitochondria)
   Genes: CRAT or CPT2

19. MAR02616
   L-carnitine [cytosol] + tetradecenoylcarnitine(7) [mitochondria] <-> L-carnitine [mitochondria] + tetradecenoylcarnitine(7) [cytosol]
   Genes: SLC22A9 or SLC22A1 or SLC25A20 or SLC25A29 or SLC22A4

20. MAR02618, EC 2.3.1.7
   (7Z)-tetradecenoyl-CoA + L-carnitine <-> CoA + tetradecenoylcarnitine(7)  (mitochondria)
   Genes: CRAT or CPT2

21. MAR02621
   L-carnitine [cytosol] + tetradecenoylcarnitine(9) [mitochondria] <-> L-carnitine [mitochondria] + tetradecenoylcarnitine(9) [cytosol]
   Genes: SLC22A9 or SLC22A1 or SLC25A20 or SLC25A29 or SLC22A4

22. MAR02622, EC 2.3.1.7
   5-tetradecenoyl-CoA + L-carnitine <-> CoA + tetradecenoylcarnitine(9)  (mitochondria)
   Genes: CRAT or CPT2

23. MAR02625, EC 2.3.1.7
   CoA + pentadecanoylcarnitine <-> L-carnitine + pentadecanoyl-CoA  (mitochondria)
   Genes: CRAT or CPT2

24. MAR02630, EC 2.3.1.7
   CoA + L-palmitoylcarnitine <-> L-carnitine + palmitoyl-CoA  (mitochondria)
   Genes: CRAT or CPT2
   Evidence: PMID 1735445, 1988962, 2355017, 6361812, 7892212, 7711730

25. MAR02635, EC 2.3.1.7
   7-hexadecenoyl-CoA + L-carnitine <-> CoA + hexadecenoylcarnitine(9)  (mitochondria)
   Genes: CRAT or CPT2

26. MAR02634
   hexadecenoylcarnitine(9) [mitochondria] + L-carnitine [cytosol] -> hexadecenoylcarnitine(9) [cytosol] + L-carnitine [mitochondria]
   Genes: SLC22A9 or SLC22A1 or SLC25A20 or SLC25A29 or SLC22A4 Closed in the default model.

27. MAR02640, EC 2.3.1.7
   CoA + palmitoleoyl-carnitine <-> L-carnitine + palmitoleoyl-CoA  (mitochondria)
   Genes: CRAT or CPT2
   Evidence: PMID 1735445, 1988962, 2355017, 6361812, 7892212

28. MAR02646, EC 2.3.1.7
   CoA + heptadecanoylcarnitine <-> heptadecanoyl-CoA + L-carnitine  (mitochondria)
   Genes: CRAT or CPT2

29. MAR02649
   heptadecenoylcarnitine(7) [mitochondria] + L-carnitine [cytosol] <-> heptadecenoylcarnitine(7) [cytosol] + L-carnitine [mitochondria]
   Genes: SLC22A9 or SLC22A1 or SLC25A20 or SLC25A29 or SLC22A4

30. MAR02650, EC 2.3.1.7
   (10Z)-heptadecenoyl-CoA + L-carnitine <-> CoA + heptadecenoylcarnitine(7)  (mitochondria)
   Genes: CRAT or CPT2

31. MAR02652
   heptadecenoylcarnitine(8) [mitochondria] + L-carnitine [cytosol] <-> heptadecenoylcarnitine(8) [cytosol] + L-carnitine [mitochondria]
   Genes: SLC22A9 or SLC22A1 or SLC25A20 or SLC25A29 or SLC22A4

32. MAR02653, EC 2.3.1.7
   9-heptadecenoyl-CoA + L-carnitine <-> CoA + heptadecenoylcarnitine(8)  (mitochondria)
   Genes: CRAT or CPT2

33. MAR02656, EC 2.3.1.7
   CoA + stearoylcarnitine <-> L-carnitine + stearoyl-CoA  (mitochondria)
   Genes: CRAT or CPT2

34. MAR02659, EC 2.3.1.7
   (13Z)-octadecenoyl-CoA + L-carnitine <-> CoA + octadecenoylcarnitine(5)  (mitochondria)
   Genes: CRAT or CPT2

35. MAR02658
   L-carnitine [cytosol] + octadecenoylcarnitine(5) [mitochondria] -> L-carnitine [mitochondria] + octadecenoylcarnitine(5) [cytosol]
   Genes: SLC22A9 or SLC22A1 or SLC25A20 or SLC25A29 or SLC22A4 Closed in the default model.

36. MAR02661
   L-carnitine [cytosol] + octadecenoylcarnitine(7) [mitochondria] <-> L-carnitine [mitochondria] + octadecenoylcarnitine(7) [cytosol]
   Genes: SLC22A9 or SLC22A1 or SLC25A20 or SLC25A29 or SLC22A4

37. MAR02662, EC 2.3.1.7
   CoA + octadecenoylcarnitine(7) <-> cis-vaccenoyl-CoA + L-carnitine  (mitochondria)
   Genes: CRAT or CPT2

38. MAR02664
   L-carnitine [cytosol] + L-oleoylcarnitine [mitochondria] <-> L-carnitine [mitochondria] + L-oleoylcarnitine [cytosol]
   Genes: SLC22A9 or SLC22A1 or SLC25A20 or SLC25A29 or SLC22A4
   Evidence: PMID 14598172, 18406340, 6361812, 8132483, 1735445, 1988962, 2351134, 2355017, 7892212

39. MAR02665, EC 2.3.1.7
   CoA + L-oleoylcarnitine <-> L-carnitine + oleoyl-CoA  (mitochondria)
   Genes: CRAT or CPT2
   Evidence: PMID 1735445, 1988962, 2355017, 6361812, 7892212

40. MAR02667
   (9E)-octadecenoylcarnitine [cytosol] + L-carnitine [mitochondria] -> (9E)-octadecenoylcarnitine [mitochondria] + L-carnitine [cytosol]
   Genes: SLC22A9 or SLC22A1 or SLC25A20 or SLC25A29 or SLC22A4 Closed in the default model.

41. MAR02668, EC 2.3.1.7
   (9E)-octadecenoyl-CoA + L-carnitine <-> (9E)-octadecenoylcarnitine + CoA  (mitochondria)
   Genes: CRAT or CPT2

42. MAR02624
   L-carnitine [cytosol] + pentadecanoylcarnitine [mitochondria] -> L-carnitine [mitochondria] + pentadecanoylcarnitine [cytosol]
   Genes: SLC22A9 or SLC22A1 or SLC25A20 or SLC25A29 or SLC22A4 Closed in the default model.

43. MAR02670
   L-carnitine [cytosol] + octadecenoylcarnitine(11) [mitochondria] <-> L-carnitine [mitochondria] + octadecenoylcarnitine(11) [cytosol]
   Genes: SLC22A9 or SLC22A1 or SLC25A20 or SLC25A29 or SLC22A4

44. MAR02671, EC 2.3.1.7
   (7Z)-octadecenoyl-CoA + L-carnitine <-> CoA + octadecenoylcarnitine(11)  (mitochondria)
   Genes: CRAT or CPT2

45. MAR02673
   (6Z,9Z)-octadecadienoylcarnitine [cytosol] + L-carnitine [mitochondria] -> (6Z,9Z)-octadecadienoylcarnitine [mitochondria] + L-carnitine [cytosol]
   Genes: SLC22A9 or SLC22A1 or SLC25A20 or SLC25A29 or SLC22A4 Closed in the default model.

46. MAR02674, EC 2.3.1.7
   (6Z,9Z)-octadecadienoyl-CoA + L-carnitine <-> (6Z,9Z)-octadecadienoylcarnitine + CoA  (mitochondria)
   Genes: CRAT or CPT2

47. MAR02629
   L-carnitine [cytosol] + L-palmitoylcarnitine [mitochondria] -> L-carnitine [mitochondria] + L-palmitoylcarnitine [cytosol]
   Genes: SLC22A9 or SLC22A1 or SLC25A20 or SLC25A29 or SLC22A4
   Evidence: PMID 14598172, 18406340, 6361812, 8132483, 1735445, 1988962, 2351134, 2355017, 7892212, 9399886 Closed in the default model.

48. MAR02676
   L-carnitine [cytosol] + nonadecanoylcarnitine [mitochondria] <-> L-carnitine [mitochondria] + nonadecanoylcarnitine [cytosol]
   Genes: SLC22A9 or SLC22A1 or SLC25A20 or SLC25A29 or SLC22A4

49. MAR02677, EC 2.3.1.7
   CoA + nonadecanoylcarnitine <-> L-carnitine + nonadecanoyl-CoA  (mitochondria)
   Genes: CRAT or CPT2

50. MAR02680, EC 2.3.1.7
   CoA + eicosanoylcarnitine <-> eicosanoyl-CoA + L-carnitine  (mitochondria)
   Genes: CRAT or CPT2

51. MAR02682
   eicosenoylcarnitine(7) [mitochondria] + L-carnitine [cytosol] <-> eicosenoylcarnitine(7) [cytosol] + L-carnitine [mitochondria]
   Genes: SLC22A9 or SLC22A1 or SLC25A20 or SLC25A29 or SLC22A4

52. MAR02683, EC 2.3.1.7
   (13Z)-eicosenoyl-CoA + L-carnitine <-> CoA + eicosenoylcarnitine(7)  (mitochondria)
   Genes: CRAT or CPT2

53. MAR02685
   eicosenoylcarnitine(9) [mitochondria] + L-carnitine [cytosol] <-> eicosenoylcarnitine(9) [cytosol] + L-carnitine [mitochondria]
   Genes: SLC22A9 or SLC22A1 or SLC25A20 or SLC25A29 or SLC22A4

54. MAR02686, EC 2.3.1.7
   (11Z)-eicosenoyl-CoA + L-carnitine <-> CoA + eicosenoylcarnitine(9)  (mitochondria)
   Genes: CRAT or CPT2

55. MAR02688
   eicosenoylcarnitine(11) [mitochondria] + L-carnitine [cytosol] <-> eicosenoylcarnitine(11) [cytosol] + L-carnitine [mitochondria]
   Genes: SLC22A9 or SLC22A1 or SLC25A20 or SLC25A29 or SLC22A4

56. MAR02689, EC 2.3.1.7
   9-eicosenoyl-CoA + L-carnitine <-> CoA + eicosenoylcarnitine(11)  (mitochondria)
   Genes: CRAT or CPT2

57. MAR02691
   (8Z,11Z)-eicosadienoylcarnitine [cytosol] + L-carnitine [mitochondria] <-> (8Z,11Z)-eicosadienoylcarnitine [mitochondria] + L-carnitine [cytosol]
   Genes: SLC22A9 or SLC22A1 or SLC25A20 or SLC25A29 or SLC22A4

58. MAR02692, EC 2.3.1.7
   (8Z,11Z)-eicosadienoyl-CoA + L-carnitine <-> (8Z,11Z)-eicosadienoylcarnitine + CoA  (mitochondria)
   Genes: CRAT or CPT2

59. MAR02638
   L-carnitine [cytosol] + palmitoleoyl-carnitine [mitochondria] -> L-carnitine [mitochondria] + palmitoleoyl-carnitine [cytosol]
   Genes: SLC22A9 or SLC22A1 or SLC25A20 or SLC25A29 or SLC22A4
   Evidence: PMID 14598172, 18406340, 6361812, 8132483, 1735445, 1988962, 2351134, 2355017, 7892212 Closed in the default model.

60. MAR02695
   (5Z,8Z,11Z)-eicosatrienoylcarnitine [cytosol] + L-carnitine [mitochondria] <-> (5Z,8Z,11Z)-eicosatrienoylcarnitine [mitochondria] + L-carnitine [cytosol]
   Genes: SLC22A9 or SLC22A1 or SLC25A20 or SLC25A29 or SLC22A4

61. MAR02697, EC 2.3.1.7
   (5Z,8Z,11Z)-eicosatrienoyl-CoA + L-carnitine <-> (5Z,8Z,11Z)-eicosatrienoylcarnitine + CoA  (mitochondria)
   Genes: CRAT or CPT2

62. MAR02644
   heptadecanoylcarnitine [mitochondria] + L-carnitine [cytosol] -> heptadecanoylcarnitine [cytosol] + L-carnitine [mitochondria]
   Genes: SLC22A9 or SLC22A1 or SLC25A20 or SLC25A29 or SLC22A4 Closed in the default model.

63. MAR02700
   heneicosanoylcarnitine [mitochondria] + L-carnitine [cytosol] <-> heneicosanoylcarnitine [cytosol] + L-carnitine [mitochondria]
   Genes: SLC22A9 or SLC22A1 or SLC25A20 or SLC25A29 or SLC22A4

64. MAR02701, EC 2.3.1.7
   CoA + heneicosanoylcarnitine <-> heneicosanoyl-CoA + L-carnitine  (mitochondria)
   Genes: CRAT or CPT2

65. MAR02703
   docosanoylcarnitine [mitochondria] + L-carnitine [cytosol] <-> docosanoylcarnitine [cytosol] + L-carnitine [mitochondria]
   Genes: SLC22A9 or SLC22A1 or SLC25A20 or SLC25A29 or SLC22A4

66. MAR02704, EC 2.3.1.7
   CoA + docosanoylcarnitine <-> docosanoyl-CoA + L-carnitine  (mitochondria)
   Genes: CRAT or CPT2

67. MAR02706
   docosenoylcarnitine [mitochondria] + L-carnitine [cytosol] <-> docosenoylcarnitine [cytosol] + L-carnitine [mitochondria]
   Genes: SLC22A9 or SLC22A1 or SLC25A20 or SLC25A29 or SLC22A4

68. MAR02707, EC 2.3.1.7
   (13Z)-docosenoyl-CoA + L-carnitine <-> CoA + docosenoylcarnitine  (mitochondria)
   Genes: CRAT or CPT2

69. MAR02709
   docosenoylcarnitine(11) [mitochondria] + L-carnitine [cytosol] <-> docosenoylcarnitine(11) [cytosol] + L-carnitine [mitochondria]
   Genes: SLC22A9 or SLC22A1 or SLC25A20 or SLC25A29 or SLC22A4

70. MAR02710, EC 2.3.1.7
   (11Z)-docosenoyl-CoA + L-carnitine <-> CoA + docosenoylcarnitine(11)  (mitochondria)
   Genes: CRAT or CPT2

71. MAR02712
   L-carnitine [cytosol] + octadecatrienoylcarnitine [mitochondria] <-> L-carnitine [mitochondria] + octadecatrienoylcarnitine [cytosol]
   Genes: SLC22A9 or SLC22A1 or SLC25A20 or SLC25A29 or SLC22A4

72. MAR02713, EC 2.3.1.7
   CoA + octadecatrienoylcarnitine <-> L-carnitine + linolenoyl-CoA  (mitochondria)
   Genes: CRAT or CPT2

73. MAR02715
   (6Z,9Z,12Z,15Z)-octadecatetraenoylcarnitine [cytosol] + L-carnitine [mitochondria] -> (6Z,9Z,12Z,15Z)-octadecatetraenoylcarnitine [mitochondria] + L-carnitine [cytosol]
   Genes: SLC22A9 or SLC22A1 or SLC25A20 or SLC25A29 or SLC22A4 Closed in the default model.

74. MAR02716, EC 2.3.1.7
   (6Z,9Z,12Z,15Z)-octadecatetraenoyl-CoA + L-carnitine <-> (6Z,9Z,12Z,15Z)-octadecatetraenoylcarnitine + CoA  (mitochondria)
   Genes: CRAT or CPT2

75. MAR02655
   L-carnitine [cytosol] + stearoylcarnitine [mitochondria] -> L-carnitine [mitochondria] + stearoylcarnitine [cytosol]
   Genes: SLC22A9 or SLC22A1 or SLC25A20 or SLC25A29 or SLC22A4 Closed in the default model.

76. MAR02718
   (8Z,11Z,14Z,17Z)-eicosatetraenoylcarnitine [cytosol] + L-carnitine [mitochondria] -> (8Z,11Z,14Z,17Z)-eicosatetraenoylcarnitine [mitochondria] + L-carnitine [cytosol]
   Genes: SLC22A9 or SLC22A1 or SLC25A20 or SLC25A29 or SLC22A4 Closed in the default model.

77. MAR02719, EC 2.3.1.7
   (8Z,11Z,14Z,17Z)-eicosatetraenoyl-CoA + L-carnitine <-> (8Z,11Z,14Z,17Z)-eicosatetraenoylcarnitine + CoA  (mitochondria)
   Genes: CRAT or CPT2

78. MAR02679
   eicosanoylcarnitine [mitochondria] + L-carnitine [cytosol] -> eicosanoylcarnitine [cytosol] + L-carnitine [mitochondria]
   Genes: SLC22A9 or SLC22A1 or SLC25A20 or SLC25A29 or SLC22A4 Closed in the default model.

79. MAR02722
   (5Z,8Z,11Z,14Z,17Z)-eicosapentaenoylcarnitine [cytosol] + L-carnitine [mitochondria] -> (5Z,8Z,11Z,14Z,17Z)-eicosapentaenoylcarnitine [mitochondria] + L-carnitine [cytosol]
   Genes: SLC22A9 or SLC22A1 or SLC25A20 or SLC25A29 or SLC22A4 Closed in the default model.

80. MAR02724, EC 2.3.1.7
   (5Z,8Z,11Z,14Z,17Z)-eicosapentaenoyl-CoA + L-carnitine <-> (5Z,8Z,11Z,14Z,17Z)-eicosapentaenoylcarnitine + CoA  (mitochondria)
   Genes: CRAT or CPT2

81. MAR02727
   (7Z,10Z,13Z,16Z,19Z)-docosapentaenoylcarnitine [cytosol] + L-carnitine [mitochondria] <-> (7Z,10Z,13Z,16Z,19Z)-docosapentaenoylcarnitine [mitochondria] + L-carnitine [cytosol]
   Genes: SLC22A9 or SLC22A1 or SLC25A20 or SLC25A29 or SLC22A4

82. MAR02729, EC 2.3.1.7
   (7Z,10Z,13Z,16Z,19Z)-docosapentaenoyl-CoA + L-carnitine <-> (7Z,10Z,13Z,16Z,19Z)-docosapentaenoylcarnitine + CoA  (mitochondria)
   Genes: CRAT or CPT2

83. MAR02731
   docosahexaenoylcarnitine [mitochondria] + L-carnitine [cytosol] <-> docosahexaenoylcarnitine [cytosol] + L-carnitine [mitochondria]
   Genes: SLC22A9 or SLC22A1 or SLC25A20 or SLC25A29 or SLC22A4

84. MAR02732, EC 2.3.1.7
   (4Z,7Z,10Z,13Z,16Z,19Z)-docosahexaenoyl-CoA + L-carnitine <-> CoA + docosahexaenoylcarnitine  (mitochondria)
   Genes: CRAT or CPT2

85. MAR02734
   (11Z,14Z,17Z)-eicosatrienoylcarnitine [cytosol] + L-carnitine [mitochondria] <-> (11Z,14Z,17Z)-eicosatrienoylcarnitine [mitochondria] + L-carnitine [cytosol]
   Genes: SLC22A9 or SLC22A1 or SLC25A20 or SLC25A29 or SLC22A4

86. MAR02735, EC 2.3.1.7
   (11Z,14Z,17Z)-eicosatrienoyl-CoA + L-carnitine <-> (11Z,14Z,17Z)-eicosatrienoylcarnitine + CoA  (mitochondria)
   Genes: CRAT or CPT2

87. MAR02737
   13,16,19-docosatrienoylcarnitine [cytosol] + L-carnitine [mitochondria] <-> 13,16,19-docosatrienoylcarnitine [mitochondria] + L-carnitine [cytosol]
   Genes: SLC22A9 or SLC22A1 or SLC25A20 or SLC25A29 or SLC22A4

88. MAR02738, EC 2.3.1.7
   13,16,19-docosatrienoyl-CoA + L-carnitine <-> 13,16,19-docosatrienoylcarnitine + CoA  (mitochondria)
   Genes: CRAT or CPT2

89. MAR02740
   10,13,16,19-docosatetraenoylcarnitine [cytosol] + L-carnitine [mitochondria] <-> 10,13,16,19-docosatetraenoylcarnitine [mitochondria] + L-carnitine [cytosol]
   Genes: SLC22A9 or SLC22A1 or SLC25A20 or SLC25A29 or SLC22A4

90. MAR02741, EC 2.3.1.7
   10,13,16,19-docosatetraenoyl-CoA + L-carnitine <-> 10,13,16,19-docosatetraenoylcarnitine + CoA  (mitochondria)
   Genes: CRAT or CPT2

91. MAR02744
   L-carnitine [cytosol] + linoleic-carnitine [mitochondria] -> L-carnitine [mitochondria] + linoleic-carnitine [cytosol]
   Genes: SLC22A9 or SLC22A1 or SLC25A20 or SLC25A29 or SLC22A4 Closed in the default model.

92. MAR02750, EC 2.3.1.7
   CoA + gamma-linolenoylcarnitine <-> gamma-linolenoyl-CoA + L-carnitine  (mitochondria)
   Genes: CRAT or CPT2

93. MAR02754, EC 2.3.1.7
   CoA + eicosatrienoylcarnitine <-> dihomo-gamma-linolenoyl-CoA + L-carnitine  (mitochondria)
   Genes: CRAT or CPT2

94. MAR02758, EC 2.3.1.7
   arachidonyl-carnitine + CoA <-> arachidonyl-CoA + L-carnitine  (mitochondria)
   Genes: CRAT or CPT2

95. MAR02761, EC 2.3.1.7
   (7Z,10Z,13Z,16Z)-docosatetraenoyl-CoA + L-carnitine <-> CoA + ocosatetraenoylcarnitine  (mitochondria)
   Genes: CRAT or CPT2

96. MAR02760
   L-carnitine [cytosol] + ocosatetraenoylcarnitine [mitochondria] -> L-carnitine [mitochondria] + ocosatetraenoylcarnitine [cytosol]
   Genes: SLC22A9 or SLC22A1 or SLC25A20 or SLC25A29 or SLC22A4 Closed in the default model.

97. MAR02764
   (4Z,7Z,10Z,13Z,16Z)-docosapentaenoylcarnitine [cytosol] + L-carnitine [mitochondria] -> (4Z,7Z,10Z,13Z,16Z)-docosapentaenoylcarnitine [mitochondria] + L-carnitine [cytosol]
   Genes: SLC22A9 or SLC22A1 or SLC25A20 or SLC25A29 or SLC22A4 Closed in the default model.

98. MAR02766, EC 2.3.1.7
   (4Z,7Z,10Z,13Z,16Z)-docosapentaenoyl-CoA + L-carnitine <-> (4Z,7Z,10Z,13Z,16Z)-docosapentaenoylcarnitine + CoA  (mitochondria)
   Genes: CRAT or CPT2

99. MAR02748
   gamma-linolenoylcarnitine [mitochondria] + L-carnitine [cytosol] -> gamma-linolenoylcarnitine [cytosol] + L-carnitine [mitochondria]
   Genes: SLC22A9 or SLC22A1 or SLC25A20 or SLC25A29 or SLC22A4 Closed in the default model.

100. MAR02769
   eicosadienoylcarnitine [mitochondria] + L-carnitine [cytosol] <-> eicosadienoylcarnitine [cytosol] + L-carnitine [mitochondria]
   Genes: SLC22A9 or SLC22A1 or SLC25A20 or SLC25A29 or SLC22A4

101. MAR02770, EC 2.3.1.7
   (11Z,14Z)-eicosadienoyl-CoA + L-carnitine <-> CoA + eicosadienoylcarnitine  (mitochondria)
   Genes: CRAT or CPT2

102. MAR02772
   (13Z,16Z)-docosadienoylcarnitine [cytosol] + L-carnitine [mitochondria] <-> (13Z,16Z)-docosadienoylcarnitine [mitochondria] + L-carnitine [cytosol]
   Genes: SLC22A9 or SLC22A1 or SLC25A20 or SLC25A29 or SLC22A4

103. MAR02773, EC 2.3.1.7
   (13Z,16Z)-docosadienoyl-CoA + L-carnitine <-> (13Z,16Z)-docosadienoylcarnitine + CoA + H+  (mitochondria)
   Genes: CRAT or CPT2

104. MAR02753
   eicosatrienoylcarnitine [mitochondria] + L-carnitine [cytosol] -> eicosatrienoylcarnitine [cytosol] + L-carnitine [mitochondria]
   Genes: SLC22A9 or SLC22A1 or SLC25A20 or SLC25A29 or SLC22A4 Closed in the default model.

105. MAR02775
   10,13,16-docosatrienoylcarnitine [cytosol] + L-carnitine [mitochondria] <-> 10,13,16-docosatrienoylcarnitine [mitochondria] + L-carnitine [cytosol]
   Genes: SLC22A9 or SLC22A1 or SLC25A20 or SLC25A29 or SLC22A4

106. MAR02776, EC 2.3.1.7
   10,13,16-docosatrienoyl-CoA + L-carnitine <-> 10,13,16-docosatrienoylcarnitine + CoA  (mitochondria)
   Genes: CRAT or CPT2

107. MAR02757
   arachidonyl-carnitine [mitochondria] + L-carnitine [cytosol] -> arachidonyl-carnitine [cytosol] + L-carnitine [mitochondria]
   Genes: SLC22A9 or SLC22A1 or SLC25A20 or SLC25A29 or SLC22A4 Closed in the default model.

108. MAR03519
   4(R),8-dimethyl-nonanoyl-CoA + L-carnitine <-> 4,8-dimethylnonanoylcarnitine + CoA  (mitochondria)

109. MAR03520
   4,8-dimethylnonanoylcarnitine [cytosol] + L-carnitine [mitochondria] <-> 4,8-dimethylnonanoylcarnitine [mitochondria] + L-carnitine [cytosol]

110. MAR08417
   2(S),6-dimethyl-heptanoyl-CoA + L-carnitine -> 2,6-dimethylheptanoyl-carnitine + CoA  (mitochondria) Closed in the default model.

111. MAR08418
   2,6-dimethylheptanoyl-carnitine [cytosol] + L-carnitine [mitochondria] -> 2,6-dimethylheptanoyl-carnitine [mitochondria] + L-carnitine [cytosol] Closed in the default model.

112. MAR02745, EC 2.3.1.7
   CoA + linoleic-carnitine -> L-carnitine + linoleoyl-CoA  (mitochondria)
   Genes: CRAT or CPT2